menaquinol-7 biosynthesis in an organism or community that the file does not name
Subsystem of filtered-Reactions.tbl (DriesClose/Validation-PaRMMoSaHN), a genome-scale metabolic model of an organism or community that the file does not name. It holds 3 reactions and 1 gene.

1. rxn04674, EC 2.1.1.163
   S-Adenosyl-L-methionine + Demethylphylloquinone => H+ + S-Adenosyl-homocysteine + Vitamin K1  (cytosol)
   Genes: EGBHEG_02625

2. S-adenosylmethione:2-demthylmenaquinole methyltransferase (menaquinone 8), EC 2.1.1.163
   S-Adenosyl-L-methionine + 2-Demethylmenaquinol 8 => H+ + S-Adenosyl-homocysteine + Menaquinol 8  (cytosol)
   Genes: EGBHEG_02625

3. RXN-9220, EC 2.1.1.163
   S-Adenosyl-L-methionine + 2-[(2E,6E,10E,14E,18E)-3,7,11,15,19,23-hexamethyltetracosa-2,6,10,14,18,22-hexaen-1-yl]naphthalene-1,4-diol => H+ + S-Adenosyl-homocysteine + Menaquinol6  (cytosol)
   Genes: EGBHEG_02625